# Cardiolipin Biosynthesis CL(18:1(9Z)/20:5(5Z,8Z,11Z,14Z,17Z)/20:3(11Z,14Z,17Z)/16:1(9Z)) (PW298893)

Organism: Mus musculus
Category: Metabolic
Propagated by homology from PW217522

## Description
Cardiolipin (CL) is an important component of the inner mitochondrial membrane where it constitutes about 20% of the total lipid composition. It is essential for the optimal function of numerous enzymes that are involved in mitochondrial energy metabolism (Wikipedia). Cardiolipin biosynthesis occurs mainly in the mitochondria, but there also exists an alternative synthesis route for CDP-diacylglycerol that takes place in the endoplasmic reticulum. This second route may supplement this pathway. All membrane-localized enzymes are coloured dark green in the image. First, dihydroxyacetone phosphate (or glycerone phosphate) from glycolysis is used by the cytosolic enzyme glycerol-3-phosphate dehydrogenase [NAD(+)] to synthesize sn-glycerol 3-phosphate. Second, the mitochondrial outer membrane enzyme glycerol-3-phosphate acyltransferase esterifies an acyl-group to the sn-1 position of sn-glycerol 3-phosphate to form 1-acyl-sn-glycerol 3-phosphate (lysophosphatidic acid or LPA). Third, the enzyme 1-acyl-sn-glycerol-3-phosphate acyltransferase converts LPA into phosphatidic acid (PA or 1,2-diacyl-sn-glycerol 3-phosphate) by esterifying an acyl-group to the sn-2 position of the glycerol backbone. PA is then transferred to the inner mitochondrial membrane to continue cardiolipin synthesis. Fourth, magnesium-dependent phosphatidate cytidylyltransferase catalyzes the conversion of PA into CDP-diacylglycerol. Fifth, CDP-diacylglycerol--glycerol-3-phosphate 3-phosphatidyltransferase synthesizes phosphatidylglycerophosphate (PGP). Sixth, phosphatidylglycerophosphatase and protein-tyrosine phosphatase dephosphorylates PGP to form phosphatidylglycerol (PG). Last, cardiolipin synthase catalyzes the synthesis of cardiolipin by transferring a phosphatidyl group from a second CDP-diacylglycerol to PG. It requires a divalent metal cation cofactor.

## Reactions among these elements
1. Dihydroxyacetone phosphate + NADH => Glycerol 3-phosphate + NAD; enzyme: Glycerol-3-phosphate dehydrogenase [NAD(+)], cytoplasmic (Gpd1)
2. CDP-DG(18:1(9Z)/20:5(5Z,8Z,11Z,14Z,17Z)) + Glycerol 3-phosphate => PGP(18:1(9Z)/20:5(5Z,8Z,11Z,14Z,17Z)) + Cytidine monophosphate; enzyme: CDP-diacylglycerol--glycerol-3-phosphate 3-phosphatidyltransferase, mitochondrial
3. Oleoyl-CoA + Glycerol 3-phosphate => Coenzyme A + LysoPA(18:1(9Z)/0:0); enzyme: Glycerol-3-phosphate acyltransferase (Gpam), glycerol-3-phosphate acyltransferase
4. LysoPA(18:1(9Z)/0:0) + Eicosapentaenoyl-CoA => Coenzyme A + PA(18:1(9Z)/20:5(5Z,8Z,11Z,14Z,17Z)); enzyme: 1-Acyl-sn-glycerol-3-phosphate acyltransferase epsilon

## Proteins
Glycerol-3-phosphate dehydrogenase [NAD(+)], cytoplasmic (Gpd1, P13707); Glycerol-3-phosphate dehydrogenase [NAD(+)], cytoplasmic (Gpd1, Q5DTS5); 1-Acyl-sn-glycerol-3-phosphate acyltransferase epsilon (Agpat5, Q9D1E8); 1-acyl-sn-glycerol-3-phosphate acyltransferase epsilon (Agpat5, Q8CGN6); Phosphatidate cytidylyltransferase 2 (Cds2, Q99L43); Phosphatidate cytidylyltransferase 2 (Cds2, Q6NSU1); CDP-diacylglycerol--glycerol-3-phosphate 3-phosphatidyltransferase, mitochondrial (Pgs1, Q8BHF7); CDP-diacylglycerol--glycerol-3-phosphate 3-phosphatidyltransferase, mitochondrial (Pgs1, Q8R4R7); Phosphatidylglycerophosphatase and protein-tyrosine phosphatase 1 (Ptpmt1, Q66GT5); Phosphatidylglycerophosphatase and protein-tyrosine phosphatase 1 (Ptpmt1, Q9D622); Glycerol-3-phosphate acyltransferase; Cardiolipin synthase

## Genes in the diagram
Gpam, Crls1

## Metabolites
CDP-DG(18:1(9Z)/20:5(5Z,8Z,11Z,14Z,17Z)); Coenzyme A; Cytidine monophosphate; Cytidine triphosphate; Dihydroxyacetone phosphate; Eicosapentaenoyl-CoA; Glycerol 3-phosphate; Hydrogen Ion; LysoPA(18:1(9Z)/0:0); NAD; NADH; Oleoyl-CoA; PA(18:1(9Z)/20:5(5Z,8Z,11Z,14Z,17Z)); PG(16:0/16:0); PGP(18:1(9Z)/20:5(5Z,8Z,11Z,14Z,17Z)); Phosphate; Pyrophosphate; Water